One subsystem of YT_bin_29_pep (JianfengLiu1/Biohydrogen_GEMs_iMeta), a genome-scale metabolic model of an organism or community that the file does not name: 10 reactions and 9 genes.
The model file names no subsystems; reactions are grouped by the subsystem or pathway that their identifiers have in BiGG, VMH, KEGG or MetaCyc, so a group may be only a fragment of its pathway.

1. ATP:GTP 3'-diphosphotransferase, EC 2.7.6.5
   ATP + GTP => AMP + Guanosine 3'-diphosphate 5'-triphosphate + H+  (cytosol)
   Genes: YT_bin_29_GM001123

2. 6-hydroxymethyl-dihydropterin pyrophosphokinase
   6-hydroxymethyl dihydropterin + ATP => 6-hydroxymethyl-dihydropterin pyrophosphate + AMP + H+  (cytosol)
   Genes: YT_bin_29_GM001373

3. Mevalonate kinase (atp)
   ATP + R Mevalonate => R 5 Phosphomevalonate + ADP + H+  (cytosol)
   Genes: YT_bin_29_GM000928

4. Nucleotide phosphatase
   Nicotinate D-ribonucleoside + Phosphate <=> Nicotinate + Alpha-D-Ribose 1-phosphate + H+  (cytosol)

5. Staphyloferrin A Mediated Iron Acquisition
   Fe2+ + Staphyloferrin A <=> Iron bound extracellular staphyloferrin A  (extracellular space)
   Genes: YT_bin_29_GM000163

6. Staphyloferrin B Mediated Iron Acquisition
   Fe2+ + Staphyloferrin B <=> Iron bound extracellular staphyloferrin B  (extracellular space)
   Genes: YT_bin_29_GM000163

7. Hydrogen peroxide reductase (thioredoxin), EC 1.11.1.15, 1.11.1.16
   Hydrogen peroxide + Reduced thioredoxin => 2 H2O + Oxidized thioredoxin  (cytosol)
   Genes: YT_bin_29_GM000204 or YT_bin_29_GM001115 or (YT_bin_29_GM000204 and YT_bin_29_GM001115)

8. Glycine-cleavage complex
   GcvH N6-(lipoyl)lysine + Glycine + H+ => CO2 + S-Aminomethyldihydrolipoylprotein (gcvH)  (cytosol)
   Genes: YT_bin_29_GM000503 and YT_bin_29_GM000504 and YT_bin_29_GM000505

9. Glycine cleavage complex
   S-Aminomethyldihydrolipoylprotein (gcvH) + 5,6,7,8-Tetrahydrofolate => Dihydrolipolprotein (gcvH) + 5,10-Methylenetetrahydrofolate + Ammonium  (cytosol)
   Genes: YT_bin_29_GM000505

10. Glycine-cleavage complex
   Dihydrolipolprotein (gcvH) + NAD+ <=> GcvH N6-(lipoyl)lysine + H+ + NADH  (cytosol)
   Genes: YT_bin_29_GM000505

Subsystem: Cofactor and Prosthetic Group Metabolism